Glycolysis / Gluconeogenesis in Paraprevotella clara (metagenomic species pangenome msp_0026)
Subsystem of Gut microbiome atlas model msp_0026, a genome-scale metabolic model of Paraprevotella clara (metagenomic species pangenome msp_0026). It holds 22 reactions.
The model file names no subsystems; reactions are grouped by the subsystem or pathway that their identifiers have in BiGG, VMH, KEGG or MetaCyc, so a group may be only a fragment of its pathway.

reaction | equation | compartment | EC | gene rule | PMID
ATP:oxaloacetate carboxy-lyase (transphosphorylating) | ATP + Oxaloacetate + H+ -> ADP + CO2 + Phosphoenolpyruvate | cytosol | 4.1.1.49 | - | -
ATP:pyruvate O2-phosphotransferase | ADP + Phosphoenolpyruvate -> ATP + Pyruvate | cytosol | 2.7.1.40 | - | -
pyruvate:thiamin diphosphate acetaldehydetransferase | Pyruvate + TPP + H+ -> CO2 + 2-Hydroxyethyl-ThPP | cytosol | 1.2.4.1, 2.2.1.6, 4.1.1.1 | - | -
(S)-Lactate:NAD+ oxidoreductase | NADH + Pyruvate + H+ -> NAD + L-Lactate | cytosol | 1.1.1.27 | - | -
pyruvate:ferredoxin 2-oxidoreductase (CoA-acetylating) | CoA + Pyruvate + 2 Oxidizedferredoxin -> CO2 + Acetyl-CoA + 2 H+ + 2 Reducedferredoxin | cytosol | 1.2.7.1 | - | -
acetyl-CoA:enzyme N6-(dihydrolipoyl)lysine S-acetyltransferase | Acetyl-CoA + Dihydrolipoamide <-> CoA + S-Acetyldihydrolipoamide | cytosol | 2.3.1.12 | - | -
2-Phospho-D-glycerate hydro-lyase | 2-Phospho-D-glycerate <-> H2O + Phosphoenolpyruvate | cytosol | 4.2.1.11 | - | -
Ethanol:NADP+ oxidoreductase | NADP + Ethanol <-> NADPH + H+ + Acetaldehyde | cytosol | 1.1.1.2, 1.1.1.71 | - | -
Acetaldehyde:NAD+ oxidoreductase | H2O + NAD + Acetaldehyde -> NADH + Acetate + 2 H+ | cytosol | 1.2.1.3, 1.2.1.5 | - | -
Acetate:CoA ligase (AMP-forming) | ATP + CoA + Acetate + H+ -> PPi + AMP + Acetyl-CoA | cytosol | 6.2.1.1 | - | -
Ethanol:NAD+ oxidoreductase | NAD + Ethanol <-> NADH + H+ + Acetaldehyde | cytosol | 1.1.1.1, 1.1.1.71 | - | -
alpha-D-Glucose 1-phosphate 1,6-phosphomutase | Glucose-1-phosphate <-> D-glucose-6-phosphate | cytosol | 5.4.2.2, 5.4.2.5 | - | -
alpha-D-Glucose 6-phosphate ketol-isomerase | D-glucose-6-phosphate <-> beta-D-Glucose 6-phosphate | cytosol | 5.1.3.15, 5.3.1.9 | - | -
beta-D-Glucose 6-phosphate ketol-isomerase | beta-D-Glucose 6-phosphate <-> D-fructose-6-phosphate | cytosol | 5.3.1.9 | - | -
D-Glyceraldehyde-3-phosphate ketol-isomerase | Glyceraldehyde3-phosphate <-> Glycerone-phosphate | cytosol | 5.3.1.1 | - | -
D-Glyceraldehyde-3-phosphate:NAD+ oxidoreductase(phosphorylating) | NAD + Phosphate + Glyceraldehyde3-phosphate <-> NADH + 1,3-Bisphospho-D-glycerate | cytosol | 1.2.1.12, 1.2.1.13, 1.2.1.59 | - | -
ATP:3-phospho-D-glycerate 1-phosphotransferase | ADP + 1,3-Bisphospho-D-glycerate -> ATP + H+ + 3-Phosphoglycerate | cytosol | 2.7.2.3 | - | -
2-Phospho-D-glycerate 2,3-phosphomutase | 2-Phospho-D-glycerate <-> 3-Phosphoglycerate | cytosol | 5.4.2.1, 5.4.2.4 | - | -
alpha-D-Glucose 1-epimerase | D-Glucose <-> beta-D-Glucose | cytosol | 5.1.3.3 | - | -
ATP:D-glucose 6-phosphotransferase | ATP + beta-D-Glucose -> ADP + beta-D-Glucose 6-phosphate | cytosol | 2.7.1.1, 2.7.1.2 | - | -
Arbutin 6-phosphate glucohydrolase | H2O + Arbutin-6P -> Quinol + beta-D-Glucose 6-phosphate | cytosol | 3.2.1.86 | - | -
Salicin 6-phosphate glucohydrolase | H2O + Salicin-6P -> beta-D-Glucose 6-phosphate + Saligenin | cytosol | 3.2.1.86 | - | -